One subsystem of Gut microbiome atlas model msp_0016, a genome-scale metabolic model of Bacteroides plebeius (metagenomic species pangenome msp_0016): 21 reactions.
The model file names no subsystems; reactions are grouped by the subsystem or pathway that their identifiers have in BiGG, VMH, KEGG or MetaCyc, so a group may be only a fragment of its pathway.

1. beta-D-Glucoside glucohydrolase, EC 3.2.1.21
   H2O + CELB => 2 beta-D-Glucose  (cytosol)

2. 1,4-beta-D-Glucan glucohydrolase, EC 3.2.1.74, 3.2.1.21
   H2O + CELB => 2 D-Glucose  (cytosol)

3. Cellobiose:orthophosphate alpha-D-glucosyltransferase, EC 2.4.1.20
   Phosphate + H+ + CELB <=> D-Glucose + Glucose-1-phosphate  (cytosol)

4. Amylomaltase (maltotriose), EC 2.4.1.25
   Maltose + Amylotriose <=> D-Glucose + Maltotetraose  (cytosol)

5. Amylomaltase (maltotetraose), EC 2.4.1.25
   Maltose + Maltotetraose <=> D-Glucose + Maltopentaose  (cytosol)

6. Amylomaltase (maltopentaose), EC 2.4.1.25
   Maltose + Maltopentaose <=> D-Glucose + Maltohexaose  (cytosol)

7. ATP:alpha-D-glucose-1-phosphate adenyltransferase, EC 2.7.7.27
   ATP + Glucose-1-phosphate <=> PPi + ADPglucose  (cytosol)

8. CTP:D-glucose-1-phosphate cytidylyltransferase, EC 2.7.7.33
   CTP + Glucose-1-phosphate <=> PPi + CDP-glucose  (cytosol)

9. 1,4-alpha-D-Glucan:orthophosphate alpha-D-glucosyltransferase, EC 2.4.1.1
   Phosphate + H+ + Starch <=> Glucose-1-phosphate + Amylose  (cytosol)

10. UDP-D-glucuronate carboxy-lyase, EC 4.1.1.35
   H+ + UDPglucuronate <=> CO2 + UDP-xylose  (cytosol)

11. UDPglucuronate 4-epimerase, EC 5.1.3.6
   UDPglucuronate <=> UDPgalacturonate  (cytosol)

12. beta-D-Glucose 1-phosphate 1,6-phosphomutase, EC 5.4.2.6
   beta-D-Glucose 1-phosphate <=> beta-D-Glucose 6-phosphate  (cytosol)

13. Trehalose-6-phosphate phosphohydrolase, EC 3.1.3.12
   H2O + Trehalose 6-phosphate => Phosphate + H+ + TRHL  (cytosol)

14. Protein-N(pai)-phosphohistidine:sugar N(pai)-phosphotransferase, EC 2.7.1.69
   H+ + Sucrose + Protein N-pros-phosphohistidine => 6-Phosphosucrose + Protein histidine  (cytosol)

15. Sucrose 6-phosphate fructohydrolase, EC 3.2.1.26
   H2O + 6-Phosphosucrose => D-glucose-6-phosphate + D-Fructose  (cytosol)

16. Dextrin 6-alpha-D-glucanohydrolase, EC 3.2.1.33
   H2O + Starch => D-Glucose + Amylose  (cytosol)

17. Cyclomaltodextrin dextrin-hydrolase (decyclizing), EC 3.2.1.54
   H2O + Cyclomaltodextrin => Maltodextrin  (cytosol)

18. D-Glucoside glucohydrolase, EC 3.2.1.21
   H2O + D-Glucoside => D-Glucose + ROH  (cytosol)

19. 1,4-alpha-D-Glucan maltohydrolase, EC 3.2.1.2
   Starch => 4 D-Glucose + Maltose  (cytosol)

20. alpha-D-Glucoside glucohydrolase, EC 3.2.1.20
   H2O + Maltose => 2 D-Glucose  (cytosol)

21. Protein-N(pai)-phosphohistidine:sugar N(pai)-phosphotransferase, EC 2.7.1.69
   H+ + Maltose + Protein N-pros-phosphohistidine => maltose-6-phosphate + Protein histidine  (cytosol)

Subsystem: Starch and sucrose metabolism